Bifidobacterium longum NCC2705 (yash-yadav-official/Community_FastSL): genome-scale metabolic model of Bifidobacterium longum NCC2705
File Bifidobacterium_longum_NCC_2705.xml in the GitHub repository yash-yadav-official/Community_FastSL.
Bifidobacterium_longum_NCC2705
This is a metabolism reconstruction of Bifidobacterium longum NCC2705
Authors: Stefania Magnusdottir, Almut Heinken, Laura Kutt, Dmitry A. Ravcheev, Eugen Bauer, Alberto Noronha, Kacy Greenhalgh, Christian Jaeger, Joanna Baginska, Paul Wilmes, Ronan M.T. Fleming, and Ines Thiele.
PubSEED ID: Bifidobacterium longum NCC2705 (206672.9) Draft reconstruction ID: Seed206672_9_30032 Draft platform: ModelSEED Draft created: 6/29/2012
PubSEED ID: Bifidobacterium longum NCC2705 (206672.9)
Draft reconstruction ID: Seed206672_9_30032
This work is licensed under a Creative Commons Attribution-NonCommercial-NoDerivatives 4.0 International License.
When using this model in your research works, please cite: Magnusdottir et al., Generation of genome-scale metabolic reconstructions for 773 members of the human gut microbiota, Nat Biotechnol, 2016.

The model has 1850 reactions, 1256 metabolites and 532 genes. Metabolites by compartment: cytoplasm 730, extracellular 526.

Subsystems (reactions, genes):
- Exchange/demand reaction: 534, 105
- Mucin O-glycan degradation: 525, 8
- Transport, extracellular: 121, 71
- Glycerophospholipid metabolism: 90, 9
- Nucleotide interconversion: 57, 23
- Fatty acid synthesis: 47, 6
- Cell wall biosynthesis: 31, 16
- Glycolysis/gluconeogenesis: 22, 20
- Valine, leucine, and isoleucine metabolism: 21, 11
- Methionine and cysteine metabolism: 21, 15
- Folate metabolism: 21, 11
- Peptide metabolism: 18, 3
- Pentose phosphate pathway: 18, 15
- Citric acid cycle: 16, 7
- NAD metabolism: 16, 14
- Glycine, serine, alanine, and threonine metabolism: 15, 16
- Pyruvate metabolism: 13, 13
- Histidine metabolism: 13, 12
- Purine synthesis: 12, 10
- Arginine and proline metabolism: 11, 15
- Starch and sucrose metabolism: 11, 11
- Plant polysaccharide degradation: 11, 7
- Pyrimidine synthesis: 11, 17
- Phenylalanine metabolism: 11, 11
- Aminosugar metabolism: 10, 14
- Terpenoid backbone biosynthesis: 10, 7
- O-Glycan degradation: 10, 8
- Thiamine metabolism: 9, 10
- Tryptophan metabolism: 9, 8
- Lysine metabolism: 9, 7
- Pyrimidine catabolism: 9, 5
- Vitamin B6 metabolism: 8, 6
- Alanine and aspartate metabolism: 8, 12
- Purine catabolism: 7, 9
- CoA synthesis: 7, 5
- Glutamate metabolism: 6, 7
- Vitamin B2 metabolism: 6, 7
- Galactose metabolism: 6, 10
- Pentose and glucuronate interconversions: 5, 5
- Urea cycle: 4, 3
- Nucleotide salvage pathway: 4, 3
- Reactions with no subsystem: 4, 9
- Ubiquinone and other terpenoid-quinone biosynthesis: 4, 3
- Fructose and mannose metabolism: 4, 3
- Glyoxylate and dicarboxylate metabolism: 4, 4
- Bile acid metabolism: 4, 1
- Propanoate metabolism: 4, 4
- Unassigned: 4, 3
- Tyrosine metabolism: 3, 2
- Inositol phosphate metabolism: 3, 1
- beta-Alanine metabolism: 2, 1
- Biotin metabolism: 2, 2
- Cholesterol metabolism: 2, 0
- Nucleotide sugar metabolism: 2, 3
- Lipopolysaccharide biosynthesis: 2, 2
- Others: 2, 1
- Tropane, piperidine and pyridine alkaloid biosynthesis: 1, 0
- Glutathione metabolism: 1, 3
- Nitrogen metabolism: 1, 0
- Heme synthesis: 1, 1
- tRNA Charging: 1, 1
- Tetrahydrobiopterin metabolism: 1, 1
- Miscellaneous: 1, 1
- Oxidative phosphorylation: 1, 1
- Lipoate metabolism: 1, 1
- ROS detoxification: 1, 1
- Sulfur metabolism: 1, 1

Biomass reaction biomass525: 0.0078094 acyl carrier protein + 0.092476 Peptidoglycan polymer (n subunits) + 0.50006 L-alanine + 0.0078094 S-Adenosyl-L-methionine + 0.28827 L-argininium(1+) + 0.23468 L-asparagine + 0.23468 L-aspartate(1-) + 40.1701 ATP + 0.0078094 calcium(2+) + 0.0078094 Chloride + 0.0078094 Coenzyme A + 0.0078094 Co2+ + 0.12988 CTP + 0.0078094 Cu2+ + 0.08898 L-cysteine + 0.011747 dATP + 0.011747 dCTP + 0.011747 dGTP + DNA replication + 0.011747 dTTP + 0.0078094 Flavin adenine dinucleotide oxidized + 0.0078094 Fe2+ + 0.0078094 Fe3+ + 0.25601 L-glutamine + 0.25601 L-glutamate(1-) + 0.5958 Glycine + 0.2091 GTP + 34.7965 Water + 0.092623 L-histidine + 0.28255 L-isoleucine + 0.0078094 potassium + 0.43866 L-leucine + 0.33355 L-lysinium(1+) + 0.14934 L-methionine + 0.0078094 magnesium + 0.0078094 Mn2+ + 0.0078094 Nicotinamide adenine dinucleotide + 0.0078094 Nicotinamide adenine dinucleotide phosphate + 0.18056 L-phenylalanine + 0.21543 L-proline + Protein biosynthesis + 0.0078094 Pyridoxal 5-phosphate + 0.0078094 Riboflavin + RNA transcription + 0.2097 L-serine + 0.0078094 sulfate + 0.24665 L-threonine + 0.055157 L-tryptophan + 0.13425 L-tyrosine + 0.092476 Undecaprenyl diphosphate + 0.14027 UTP + 0.4116 L-valine + 0.0078094 Zinc => 0.092476 Peptidoglycan polymer (n-1 subunits) + 40 ADP + 0.0078094 apoprotein + Produced biomass + 40 proton + 39.9922 hydrogenphosphate + 0.6024 Diphosphate